Path2Models BMID000000140431: Selenocompound metabolism
Organism: Hydrogenobaculum sp. SN
4 reactions and 4 genes.
The model assigns no subsystems; reactions are grouped by the KEGG pathway of their KEGG reaction, so a group may be only a fragment of its pathway. Arrows are two-way because the pipeline did not curate directions.

reaction | equation | compartment | EC | gene rule | PMID
Hydrogen selenide:NADP+ oxidoreductase | 2 H(+) + 3 H2O + 3 NADP(+) + hydrogen selenide <=> 5 H(+) + selenous acid + 3 NADPH | intracellular | 1.8.1.2, 1.8.1.9 | HydSN_0624 or HydSN_1472 | -
Selenomethionine:tRNAMet ligase (AMP-forming) | diphosphate(3-) + AMP + Sem-tRNA(Met) <=> L-selenomethionine + ATP + tRNA(Met) | intracellular | 6.1.1.10 | HydSN_0352 | -
5-methyltetrahydropteroyltri-L-glutamate:L-selenohomocysteine Se-methyltransferase | 5 H(+) + L-selenomethionine + tetrahydropteroyltri-L-glutamate(4-) <=> 5 H(+) + selenohomocysteine + 5-methyltetrahydropteroyltri-L-glutamate(4-) | intracellular | 2.1.1.13, 2.1.1.14 | HydSN_1515 | -
methaneselenol:NADP+ oxidoreductase | 2 H2O + 2 NADP(+) + methylselenol <=> 2 H(+) + Methylselenic acid + 2 NADPH | intracellular | 1.8.1.9 | HydSN_0624 or HydSN_1472 | -